Histidine metabolism in Barnesiella intestinihominis (metagenomic species pangenome msp_0059)
Subsystem of Gut microbiome atlas model msp_0059, a genome-scale metabolic model of Barnesiella intestinihominis (metagenomic species pangenome msp_0059). It holds 13 reactions.
The model file names no subsystems; reactions are grouped by the subsystem or pathway that their identifiers have in BiGG, VMH, KEGG or MetaCyc, so a group may be only a fragment of its pathway.

1. 1-(5-Phospho-D-ribosyl)-ATP:pyrophosphate phosphoribosyl-transferase, EC 2.4.2.17
   ATP + PRPP -> PPi + Phosphoribosyl-ATP  (cytosol)

2. Phosphoribosyl-ATP pyrophosphohydrolase, EC 3.6.1.31
   H2O + Phosphoribosyl-ATP -> PPi + Phosphoribosyl-AMP  (cytosol)

3. 1-(5-phospho-D-ribosyl)-AMP 1,6-hydrolase, EC 3.5.4.19
   H2O + Phosphoribosyl-AMP <-> phosphoribosylformiminoaicar-phosphate  (cytosol)

4. N-(5'-Phospho-D-ribosylformimino)-5-amino-1-, EC 5.3.1.16
   phosphoribosylformiminoaicar-phosphate <-> phosphoribulosylformimino-AICAR-phosphate  (cytosol)

5. Imidazole-glycerol-3-phosphate synthase, EC 2.4.2.-, 4.1.3.-, 4.3.2.10
   L-Glutamine + phosphoribulosylformimino-AICAR-phosphate -> L-Glutamate + H+ + D-erythro-imidazol-glycerol-phosphate + AICAR  (cytosol)

6. 5-Amino-2-oxopentanoate:2-oxoglutarate aminotransferase, EC 2.6.1.9
   2-Oxoglutarate + L-histidinol-phosphate <-> L-Glutamate + imidazole acetol-phosphate  (cytosol)

7. D-erythro-1-(Imidazol-4-yl)glycerol 3-phosphate hydro-lyase, EC 4.2.1.19
   D-erythro-imidazol-glycerol-phosphate -> H2O + imidazole acetol-phosphate  (cytosol)

8. Nalpha-(beta-alanyl)-L-histidine hydrolase, EC 3.4.13.3, 3.4.13.20
   H2O + Carnosine <-> beta-Alanine + L-Histidine  (cytosol)

9. L-Histidine ammonia-lyase, EC 4.3.1.3
   L-Histidine <-> NH3 + Urocanate  (cytosol)

10. 4-imidazolone-5-propanoate amidohydrolase, EC 3.5.2.7
   H2O + 4-Imidazolone-5-propanoate -> N-Formimino-L-glutamate  (cytosol)

11. L-Histidinol-phosphate phosphohydrolase, EC 3.1.3.15
   H2O + L-histidinol-phosphate -> Phosphate + H+ + L-Histidinol  (cytosol)

12. Imidazole acetaldehyde:NAD+ oxidoreductase, EC 1.2.1.3
   H2O + NAD + Imidazole acetaldehyde -> NADH + 2 H+ + 4-Imidazoleacetate  (cytosol)

13. 3-Methylimidazole acetaldehyde:NAD+ oxidoreductase, EC 1.2.1.5
   H2O + NAD + Methylimidazoleacetaldehyde -> NADH + 2 H+ + Methylimidazoleacetate  (cytosol)